Tryptophan metabolism in Saccharomyces cerevisiae S288C
Subsystem of The Consensus Genome-Scale Metabolic Model of Yeast (hongzhonglu/digital_cell_course), a genome-scale metabolic model of Saccharomyces cerevisiae S288C. It holds 10 reactions and 11 genes.

1. aldehyde dehydrogenase (indole-3-acetaldehyde, NADP) (r_0178), EC 1.2.1.5
   H2O + indol-3-ylacetaldehyde + NADP(+) => 2 H+ + indole-3-acetate + NADPH  (mitochondrion)
   Genes: ALD5 [YER073W] or ALD4 [YOR374W]
   Evidence: PMID 9675847

2. indole-3-pyruvate decarboxylase (r_0567), EC 4.1.1.-, 4.1.1.1, 4.1.1.43, 4.1.1.74
   H+ + indole-3-pyruvate => CO2 + indol-3-ylacetaldehyde  (cytoplasm)
   Genes: PDC6 [YGR087C] or PDC1 [YLR044C] or PDC5 [YLR134W]
   Evidence: PMID 12902239

3. aldehyde dehydrogenase (indole-3-acetaldehyde, NADP) (r_0177), EC 1.2.1.4
   H2O + indol-3-ylacetaldehyde + NADP(+) => 2 H+ + indole-3-acetate + NADPH  (cytoplasm)
   Genes: ALD6 [YPL061W]

4. L-tryptophan:oxygen 2,3-oxidoreductase (decyclizing) (r_0694), EC 1.13.11.52
   L-tryptophan + oxygen => N-formyl-L-kynurenine  (cytoplasm)
   Genes: BNA2 [YJR078W]
   Evidence: PMID 12062417

5. N-formyl-L-kynurenine amidohydrolase (r_0762), EC 3.5.1.9
   H2O + N-formyl-L-kynurenine => formate + H+ + L-kynurenine  (cytoplasm)
   Genes: BNA7 [YDR428C]
   Evidence: PMID 18205391

6. kynurenine 3-monooxygenase (r_0671), EC 1.14.13.9
   H+ + L-kynurenine + NADPH + oxygen => 3-hydroxy-L-kynurenine + H2O + NADP(+)  (cytoplasm)
   Genes: BNA4 [YBL098W]
   Evidence: PMID 12062417

7. 3-hydroxy-L-kynurenine hydrolase (r_0045), EC 3.7.1.3
   3-hydroxy-L-kynurenine + H2O => 3-hydroxyanthranilate + H+ + L-alanine  (cytoplasm)
   Genes: BNA5 [YLR231C]
   Note: model.S(601,40) curated (PR #222)

8. 3-hydroxyanthranilate 3,4-dioxygenase (r_0058), EC 1.13.11.6
   3-hydroxyanthranilate + oxygen => 2-amino-3-carboxymuconate-6-semialdehyde  (cytoplasm)
   Genes: BNA1 [YJR025C]
   Evidence: PMID 9539135
   Note: KEGG ID curated (PR #220) | model.S(601,42) curated (PR #222)

9. spontaneous 2-amino-3-carboxymuconate-6-semialdehyde to quinolinate (r_2114)
   2-amino-3-carboxymuconate-6-semialdehyde => H+ + H2O + quinolinate  (cytoplasm)
   Evidence: PMID 18205391
   Note: model.S(601,849) curated (PR #222)

10. spontaneous kynurenic acid to quinaldic acid (r_2113)
   2 H+ + NADPH + kynurenic acid => H2O + NADP(+) + quinaldic acid  (cytoplasm)
   Evidence: PMID 18205391
   Note: MetaNetX ID curated (PR #220) | KEGG ID curated (PR #220) | model.S(951,848) curated (PR #222) | model.S(955,848) curated (PR #222) | model.S(610,848) curated (PR #222) | model.S(601,848) curated (PR #222)